GCA_000828055.2 (dienerlab/2026_strain_course): gamma-resorcylate degradation II
Organism: an organism or community that the file does not name
3 reactions and 16 genes.

1. 3-oxoadipate:NAD+ oxidoreductase (rxn02141_c0), EC 1.3.1.32
   H+ + NADH + Maleylacetate => NAD + 3-Oxoadipate  (cytosol)
   Genes: CP010523_2_1108 or CP010523_2_1277 or CP010523_2_2298 or CP010523_2_2304 or CP010523_2_2598 or CP010523_2_2751 or CP010523_2_2757 or CP010523_2_2806 or CP010523_2_3358 or CP010523_2_3364 or CP010523_2_3783 or CP010523_2_3837 or CP010523_2_4123 or CP010523_2_4450 or CP010523_2_4470 or CP010523_2_4575
   KEGG R02988; MetaNetX MNXR107871

2. 3-oxoadipate:NADP+ oxidoreductase (rxn02142_c0), EC 1.3.1.32
   H+ + NADPH + Maleylacetate => NADP + 3-Oxoadipate  (cytosol)
   Genes: CP010523_2_1108 or CP010523_2_1277 or CP010523_2_2298 or CP010523_2_2304 or CP010523_2_2598 or CP010523_2_2751 or CP010523_2_2757 or CP010523_2_2806 or CP010523_2_3358 or CP010523_2_3364 or CP010523_2_3783 or CP010523_2_3837 or CP010523_2_4123 or CP010523_2_4450 or CP010523_2_4470 or CP010523_2_4575
   KEGG R02989; MetaNetX MNXR107872

3. maleylacetate reductase (rxn16086_c0), EC 1.3.1.32
   H+ + NADH + 5-Methylmaleylacetate => NAD + 2-Methyl-3-oxoadipate  (cytosol)
   Genes: CP010523_2_1108 or CP010523_2_1277 or CP010523_2_2298 or CP010523_2_2304 or CP010523_2_2598 or CP010523_2_2751 or CP010523_2_2757 or CP010523_2_2806 or CP010523_2_3358 or CP010523_2_3364 or CP010523_2_3783 or CP010523_2_3837 or CP010523_2_4123 or CP010523_2_4450 or CP010523_2_4470 or CP010523_2_4575

Genes: CP010523_2_1108, CP010523_2_1277, CP010523_2_2298, CP010523_2_2304, CP010523_2_2598, CP010523_2_2751, CP010523_2_2757, CP010523_2_2806, CP010523_2_3358, CP010523_2_3364, CP010523_2_3783, CP010523_2_3837, CP010523_2_4123, CP010523_2_4450, CP010523_2_4470, CP010523_2_4575